Purine metabolism in an organism or community that the file does not name
Subsystem of SRR9275399.asm1 (Gibbons-Lab/2021_microbiome_course_data), a genome-scale metabolic model of an organism or community that the file does not name. It holds 11 reactions and 6 genes.
The model file names no subsystems; reactions are grouped by the subsystem or pathway that their identifiers have in BiGG, VMH, KEGG or MetaCyc, so a group may be only a fragment of its pathway.

- DGDP + H+ + Phosphoenolpyruvate → DGTP + Pyruvate in the cytosol. DGTP:pyruvate 2-O-phosphotransferase, cytosol (EC 2.7.1.40), encoded by k79_142_25.
- Allantoin [extracellular space] + H+ [extracellular space] → Allantoin [cytosol] + H+ [cytosol]. Allantoin transport in via proton symport, no gene assigned.
- ATP + Reduced FMN → DATP + FMN C17H19N4O9P + H2O in the cytosol. ANTDR, encoded by k79_166_18.
- ADP + ATP + 4 H+ → P1,P3-Bis(5-adenosyl) triphosphate + Diphosphate in the cytosol. AP3S, encoded by k79_46_8.
- H2O + P1,P3-Bis(5-adenosyl) triphosphate → ADP + AMP + 5 H+ in the cytosol. TPHAP, no gene assigned.
- ATP + Deoxyguanosine → ADP + DGMP + H+ in the cytosol. Deoxyguanosine kinase (EC 2.7.1.113, 2.7.1.145, 2.7.1.74), encoded by k79_91_111.
- ATP + GTP + 6 H+ → AMP + PppGpp in the cytosol. GDPDPKE, encoded by k79_317_99.
- H2O + PppGpp → GTP + 7 H+ + Diphosphate in the cytosol. PPGPPDPE, encoded by k79_317_99.
- ATP + IDP ⇌ ADP + ITP in the cytosol. Nucleoside diphosphate kinase  ATPIDP (EC 2.7.4.6), encoded by k79_248_72.
- Reduced FMN + GTP → DGTP + FMN C17H19N4O9P + H2O in the cytosol. RNTR2_2, encoded by k79_166_18.
- DADP + H+ + Phosphoenolpyruvate → DATP + Pyruvate in the cytosol. DATP:pyruvate O2-phosphotransferase Purine metabolism EC:2.7.1.40, encoded by k79_142_25.